Histidine metabolism in Blautia wexlerae DSM 19850
Subsystem of 1121115.15 (emmamglass/ProbioticsAndWomensHealth), a genome-scale metabolic model of Blautia wexlerae DSM 19850. It holds 12 reactions and 12 genes.
The model file names no subsystems; reactions are grouped by the subsystem or pathway that their identifiers have in BiGG, VMH, KEGG or MetaCyc, so a group may be only a fragment of its pathway.
Identifiers like blab:EYS05_02130 are KEGG genes, often of other species, which seem to stand in for this genome's matching genes.

1. Imidazole acetaldehyde:NAD+ oxidoreductase, EC 1.2.1.3
   Imidazole acetaldehyde + H2O + NAD ⇌ 4-Imidazoleacetate + NADH + 2 H+  (cytosol)
   Genes: blab:EYS05_02130

2. Phosphoribosyladenosine Triphosphate:Pyrophosphate Phosphoribosyltransferase, EC 2.4.2.17
   ATP + PRPP → Phosphoribosyl-ATP + PPi + H+  (cytosol)
   Genes: rum:CK1_07900 or blab:EYS05_15280

3. Phosphoribosyl-Atp Pyrophosphatase, EC 3.6.1.31
   H2O + Phosphoribosyl-ATP → Phosphoribosyl-AMP + PPi + 2 H+  (cytosol)
   Genes: rum:CK1_07930

4. 1-(5-phospho-D-ribosyl)-AMP 1,6-hydrolase, EC 3.5.4.19
   H2O + Phosphoribosyl-AMP ⇌ phosphoribosylformiminoaicar-phosphate  (cytosol)
   Genes: rum:CK1_07930

5. 1-(5-Phosphoribosyl)-5-[(5-Phosphoribosylamino)Methylideneamino]Imidazole-4-Carboxamide Ketol-Isomerase, EC 5.3.1.16
   phosphoribosylformiminoaicar-phosphate ⇌ phosphoribulosylformimino-AICAR-phosphate  (cytosol)
   Genes: blab:EYS05_08540

6. GLUTAMIDOTRANS-RXN, EC 2.4.2.-, 4.1.3.-, 4.3.2.10
   phosphoribulosylformimino-AICAR-phosphate + L-Glutamine → D-erythro-imidazol-glycerol-phosphate + AICAR + L-Glutamate + H+  (cytosol)
   Genes: rum:CK1_33690 or rum:CK1_33680

7. 5-Formiminotetrahydrofolate:L-glutamate N-formiminotransferase, EC 2.1.2.5
   5-Formiminotetrahydrofolate + L-Glutamate ⇌ N-Formimino-L-glutamate + Tetrahydrofolate  (cytosol)
   Genes: ttr:Tter_0694

8. 5-Amino-2-oxopentanoate:2-oxoglutarate aminotransferase, EC 2.6.1.9
   imidazole acetol-phosphate + L-Glutamate ⇌ L-histidinol-phosphate + 2-Oxoglutarate  (cytosol)
   Genes: rum:CK1_23240

9. HISTIDPHOS-RXN, EC 3.1.3.15
   H2O + L-histidinol-phosphate → L-Histidinol + Phosphate  (cytosol)
   Genes: blab:EYS05_11000

10. Histidinol dehydrogenase, EC 1.1.1.23
   NAD + L-Histidinol ⇌ NADH + H+ + L-Histidinal  (cytosol)
   Genes: rum:CK1_07910

11. Histidinal dehydrogenase, EC 1.1.1.23
   L-Histidinal + H2O + NAD ⇌ L-Histidine + NADH + 2 H+  (cytosol)
   Genes: rum:CK1_07910

12. D-erythro-1-(Imidazol-4-yl)glycerol 3-phosphate hydro-lyase, EC 4.2.1.19
   D-erythro-imidazol-glycerol-phosphate → H2O + imidazole acetol-phosphate  (cytosol)
   Genes: rob:CK5_26360

Genes: ttr:Tter_0694, rum:CK1_33690, rum:CK1_33680, rum:CK1_23240, blab:EYS05_02130, rob:CK5_26360, rum:CK1_07900, blab:EYS05_15280, blab:EYS05_11000, rum:CK1_07930, rum:CK1_07910, blab:EYS05_08540